Penicillin and cephalosporin biosynthesis - Burkholderia sp. PAMC 28687
KEGG pathway bui00311
Organism: Burkholderia sp. PAMC 28687 (Prokaryotes > Bacteria > Betaproteobacteria > Burkholderia)
Projected from a reference pathway through KEGG orthologs, so not all of it need apply to this organism.
Class: Metabolism > Biosynthesis of other secondary metabolites

[Reactions]
  Penicillin => 6-Aminopenicillanate. Penicillin + H2O <=> Carboxylate + 6-Aminopenicillanate (R02170, EC 3.5.1.11). Catalysed by penicillin G amidase: AX768_18065.
  Penicillin => Penicilloic acid. Penicillin + H2O <=> Penicilloic acid (R06363, EC 3.5.2.6). Catalysed by beta-lactamase class A: AX768_21545.
